adenine and adenosine salvage III in an organism or community that the file does not name
Subsystem of L_lactis_NZ9000 (DriesClose/Validation-PaRMMoSaHN), a genome-scale metabolic model of an organism or community that the file does not name. It holds 20 reactions and 7 genes.

1. Adenosine aminohydrolase, EC 3.5.4.4
   H2O + H+ + Adenosine -> NH3 + Inosine  (cytosol)
   Genes: KDHFCO_01595

2. inosine:phosphate alpha-D-ribosyltransferase, EC 2.4.2.1
   Phosphate + Inosine <-> Ribose 1-phosphate + HYXN  (cytosol)
   Genes: KDHFCO_08290

3. IMP:diphosphate phospho-D-ribosyltransferase, EC 2.4.2.8
   PRPP + HYXN -> PPi + H+ + IMP  (cytosol)
   Genes: KDHFCO_00090 or KDHFCO_05205

4. Deoxyinosine:orthophosphate ribosyltransferase, EC 2.4.2.2, 2.4.2.4
   Phosphate + Deoxyinosine <-> HYXN + deoxyribose-1-phosphate  (cytosol)
   Genes: KDHFCO_05560 or KDHFCO_08290

5. Deoxyguanosine:orthophosphate ribosyltransferase, EC 2.4.2.2, 2.4.2.4
   Phosphate + Deoxyguanosine <-> Guanine + deoxyribose-1-phosphate  (cytosol)
   Genes: KDHFCO_05560 or KDHFCO_08290

6. GMP:diphosphate 5-phospho-alpha-D-ribosyltransferase, EC 2.4.2.7
   PRPP + Guanine -> PPi + H+ + GMP  (cytosol)
   Genes: KDHFCO_00090 or KDHFCO_03220 or KDHFCO_05205 or KDHFCO_07060

7. guanosine:phosphate alpha-D-ribosyltransferase, EC 2.4.2.1
   Phosphate + Guanosine <-> Ribose 1-phosphate + Guanine  (cytosol)
   Genes: KDHFCO_08290

8. Adenosine:phosphate alpha-D-ribosyltransferase, EC 2.4.2.1
   Phosphate + Adenosine <-> Adenine + Ribose 1-phosphate  (cytosol)
   Genes: KDHFCO_08290

9. AMP:diphosphate phospho-D-ribosyltransferase, EC 2.4.2.7
   PRPP + Adenine -> PPi + H+ + AMP  (cytosol)
   Genes: KDHFCO_00090 or KDHFCO_03220 or KDHFCO_05205

10. Deoxyadenosine:orthophosphate ribosyltransferase, EC 2.4.2.1
   Phosphate + Deoxyadenosine <-> Adenine + deoxyribose-1-phosphate  (cytosol)
   Genes: KDHFCO_08290

11. deoxyuridine:orthophosphate 2-deoxy-D-ribosyltransferase, EC 2.4.2.2, 2.4.2.4
   Phosphate + Deoxyuridine <-> Uracil + deoxyribose-1-phosphate  (cytosol)
   Genes: KDHFCO_05560 or KDHFCO_08290

12. purine-nucleoside:phosphate ribosyltransferase, EC 2.4.2.1
   Phosphate + Nebularine <-> Ribose 1-phosphate + Purine  (cytosol)
   Genes: KDHFCO_08290

13. N-Ribosylnicotinamide:orthophosphate ribosyltransferase, EC 2.4.2.1
   Phosphate + N-Ribosylnicotinamide -> H+ + Ribose 1-phosphate + Nicotinamide  (cytosol)
   Genes: KDHFCO_08290

14. Nicotinate D-ribonucleoside:orthophosphate ribosyltransferase, EC 2.4.2.1
   Phosphate + Nicotinate D-ribonucleoside -> H+ + Ribose 1-phosphate + Niacin  (cytosol)
   Genes: KDHFCO_08290

15. Xanthosine:orthophosphate ribosyltransferase, EC 2.4.2.1
   Phosphate + Xanthosine -> Ribose 1-phosphate + XAN  (cytosol)
   Genes: KDHFCO_08290

16. XMP:pyrophosphate phosphoribosyltransferase, EC 2.4.2.22
   PRPP + XAN -> PPi + H+ + XMP  (cytosol)
   Genes: KDHFCO_00090 or KDHFCO_05205 or KDHFCO_07060

17. Deoxyadenosine aminohydrolase, EC 3.5.4.4
   H2O + H+ + Deoxyadenosine -> NH3 + Deoxyinosine  (cytosol)
   Genes: KDHFCO_01595

18. 6-thioinosine 5'-monophosphate:diphosphate phospho-D-ribosyltransferase, EC 2.4.2.8
   PRPP + Mercaptopurine <-> PPi + 6-Thioinosine 5'-monophosphate  (cytosol)
   Genes: KDHFCO_00090 or KDHFCO_05205

19. 6-methylthiopurine 5'-monophosphate ribonucleotide:diphosphate phospho-D-ribosyltransferase, EC 2.4.2.8
   PRPP + 6-Methylmercaptopurine -> PPi + 6-Methylthioinosine-5'-monophosphate  (cytosol)
   Genes: KDHFCO_00090 or KDHFCO_05205

20. 6-thioguanosine monophosphate:diphosphate phospho-D-ribosyltransferase, EC 2.4.2.8
   PRPP + Thioguanine <-> PPi + 6-Thioguanosine monophosphate  (cytosol)
   Genes: KDHFCO_00090 or KDHFCO_05205